sucrose degradation I (sucrose phosphotransferase) in an organism or community that the file does not name
Subsystem of BP (cumbof/muODE), a genome-scale metabolic model of an organism or community that the file does not name. It holds 3 reactions and 1 gene.

- ATP + D-Fructose => H+ + ADP + D-fructose-6-phosphate in the cytosol. ATP:D-fructose 6-phosphotransferase (EC 2.7.1.1, 2.7.1.2), encoded by ABXX02000003_1_392.
- ATP + D-Fructose => H+ + ADP + 6-O-phosphonato-beta-D-fructofuranose in the cytosol. ATP:D-fructose 6-phosphotransferase (EC 2.7.1.1, 2.7.1.2), encoded by ABXX02000003_1_392.
- ATP + FRUCTOSE => H+ + ADP + 6-O-phosphonato-beta-D-fructofuranose in the cytosol. ATP:D-fructose 6-phosphotransferase (EC 2.7.1.1, 2.7.1.2), encoded by ABXX02000003_1_392.